Monobactam biosynthesis - Rickettsia canadensis McKiel
KEGG pathway rcm00261
Organism: Rickettsia canadensis McKiel (Prokaryotes > Bacteria > Alphaproteobacteria > Rickettsia)
Genes are placed on KEGG's reference pathway by orthology. The organism may not use every step.
Class: Metabolism > Biosynthesis of other secondary metabolites

Monobactams are beta-lactam antibiotics containing a monocyclic beta-lactam nucleus, which is structurally different from penicillin and cephalosporin core structures with another fused ring. This diagram shows biosynthesis of nocardicin A, a naturally occurring monobactam, via the pentapeptide formed by condensation of L-4-hydroxyphenylglycine (L-pHPG), L-arginine and L-serine. Other naturally occurring monobactams are also shown but the biosynthetic pathway is not yet fully characterized. Sulfazecin and other 3-aminomonobactamic acid derivatives are derived from serine or threonine, and tabtoxinine-beta-lactam is a phytotoxin. Aztreonam, a synthetic monobactam originally isolated as SQ 26,180 from Chromobacterium violaceum, is the first clinically used monobactam.

## Reactions
  L-Aspartate => 4-Phospho-L-aspartate. ATP + L-Aspartate <=> ADP + 4-Phospho-L-aspartate (R00480, EC 2.7.2.4). Catalysed by aspartate kinase: A1E_04825.
  Pyruvate + L-Aspartate 4-semialdehyde => (2S,4S)-4-Hydroxy-2,3,4,5-tetrahydrodipicolinate. L-Aspartate 4-semialdehyde + Pyruvate <=> (2S,4S)-4-Hydroxy-2,3,4,5-tetrahydrodipicolinate + H2O (R10147, EC 4.3.3.7). Catalysed by 4-hydroxy-tetrahydrodipicolinate synthase: A1E_03210.
  (2S,4S)-4-Hydroxy-2,3,4,5-tetrahydrodipicolinate => 2,3,4,5-Tetrahydrodipicolinate. 2,3,4,5-Tetrahydrodipicolinate + NAD+ + H2O <=> (2S,4S)-4-Hydroxy-2,3,4,5-tetrahydrodipicolinate + NADH + H+ (R04198, EC 1.17.1.8). Catalysed by 4-hydroxy-tetrahydrodipicolinate reductase: A1E_00755.
  (2S,4S)-4-Hydroxy-2,3,4,5-tetrahydrodipicolinate => 2,3,4,5-Tetrahydrodipicolinate. 2,3,4,5-Tetrahydrodipicolinate + NADP+ + H2O <=> (2S,4S)-4-Hydroxy-2,3,4,5-tetrahydrodipicolinate + NADPH + H+ (R04199, EC 1.17.1.8). Catalysed by 4-hydroxy-tetrahydrodipicolinate reductase: A1E_00755.

## Other genes on the map
  A1E_03960: hypothetical protein [K00133; EC 1.2.1.11]
